Path2Models BMID000000142468: Nitrogen metabolism
Organism: Escherichia coli P12b
22 reactions and 44 genes.
The model assigns no subsystems; reactions are grouped by the KEGG pathway of their KEGG reaction, so a group may be only a fragment of its pathway. Arrows are two-way because the pipeline did not curate directions.

1. L-Glutamate:ammonia ligase (ADP-forming) (MNXR32767_i), EC 6.3.1.2
   H(+) + L-glutamine zwitterion + ADP + phosphate <-> NH4(+) + ATP + L-glutamate  (intracellular)
   Genes: P12B_c3987 or P12B_c0499 or P12B_c1553 or MetaCyc_GI9X_4071_MONOMER

2. L-Glutamate:NADP+ oxidoreductase (transaminating) (MNXR31609_i), EC 1.4.1.13
   H(+) + 2-oxoglutarate + L-glutamine zwitterion + NADPH <-> NADP(+) + 2 L-glutamate  (intracellular)
   Genes: P12B_c3329 or P12B_c3330 or P12B_c1323 or P12B_c0645 or MetaCyc_GI9X_3391_MONOMER or MetaCyc_GI9X_3392_MONOMER

3. L-glutamate:NAD+ oxidoreductase (transaminating) (MNXR31608_i), EC 1.4.1.14
   H(+) + NADH(2-) + 2-oxoglutarate + L-glutamine zwitterion <-> NAD(+) + 2 L-glutamate  (intracellular)
   Genes: P12B_c3329 or P12B_c3330 or P12B_c1323 or P12B_c0645 or MetaCyc_GI9X_3391_MONOMER

4. L-Glutamate:NADP+ oxidoreductase (deaminating) (MNXR33333_i), EC 1.4.1.13, 1.4.1.2, 1.4.1.3, 1.4.1.4
   H2O + NADP(+) + L-glutamate <-> H(+) + NH4(+) + 2-oxoglutarate + NADPH  (intracellular)
   Genes: P12B_c1323 or P12B_c3329 or P12B_c3330 or MetaCyc_GI9X_1356_MONOMER or MetaCyc_GI9X_3391_MONOMER or MetaCyc_GI9X_3392_MONOMER

5. L-glutamate:NAD+ oxidoreductase (deaminating) (MNXR32818_i), EC 1.4.1.2, 1.4.1.3, 1.4.1.4
   H2O + NAD(+) + L-glutamate <-> H(+) + NADH(2-) + NH4(+) + 2-oxoglutarate  (intracellular)
   Genes: P12B_c1323 or P12B_c3329 or P12B_c3330

6. L-glutamate:ferredoxin oxidoreductase (transaminating) (MNXR35431_i), EC 1.4.7.1
   2 H(+) + 2 reduced ferredoxin + 2-oxoglutarate + L-glutamine zwitterion <-> 2 oxidized ferredoxin + 2 L-glutamate  (intracellular)
   Genes: MetaCyc_GI9X_3391_MONOMER

7. nitrite:ferredoxin oxidoreductase (MNXR7602_i), EC 1.7.7.2
   nitrite + 2 oxidized ferredoxin + H2O <-> 2 reduced ferredoxin + nitrate  (intracellular)
   Genes: P12B_c1660 or P12B_c1662 or P12B_c1908 or P12B_c1909 or P12B_c1910 or P12B_c1911 or P12B_c2294 or P12B_c2297 or MetaCyc_GI9X_1697_MONOMER or MetaCyc_GI9X_2337_MONOMER or MetaCyc_GI9X_2338_MONOMER

8. reduced ferredoxin:dinitrogen oxidoreductase (ATP-hydrolysing) (MNXR56267_i), EC 1.18.6.1
   8 H(+) + 8 reduced ferredoxin + 16 H2O + 16 ATP + dinitrogen <-> 2 NH4(+) + 8 oxidized ferredoxin + 16 ADP + 16 phosphate + H2  (intracellular)
   Genes: P12B_c0656

9. Ammonia:ferredoxin oxidoreductase (MNXR56716_i), EC 1.7.7.1
   7 H(+) + nitrite + 6 reduced ferredoxin <-> NH4(+) + 6 oxidized ferredoxin + 2 H2O  (intracellular)
   Genes: P12B_c3464 or P12B_c3465 or P12B_c4179

10. ammonia:ferricytochrome-c oxidoreductase (MNXR16264_i), EC 1.7.2.2
   6 H(+) + nitrite + 6 ferrocytochrome c <-> NH4(+) + 2 H2O + 6 ferricytochrome c  (intracellular)
   Genes: P12B_c4179 or P12B_c3464 or P12B_c3465

11. NIRBD-RXN.c (MNXR55793_i), EC 1.6.6.-, 1.7.1.4
   5 H(+) + 3 NADH(2-) + nitrite <-> NH4(+) + 2 H2O + 3 NAD(+)  (intracellular)
   Genes: P12B_c3464 or P12B_c3465 or P12B_c4179

12. nitrite:NAD+ oxidoreductase (MNXR10236_i), EC 1.17.3.2, 1.7.1.1, 1.7.1.2
   H(+) + NADH(2-) + nitrate <-> nitrite + H2O + NAD(+)  (intracellular)
   Genes: P12B_c1660 or P12B_c1662 or P12B_c1908 or P12B_c1909 or P12B_c1910 or P12B_c1911 or P12B_c2294 or P12B_c2297

13. ammonia:NAD+ oxidoreductase (MNXR7368_i), EC 1.7.1.10, 1.7.99.1
   2 H(+) + NADH(2-) + hydroxylamine <-> NH4(+) + H2O + NAD(+)  (intracellular)
   Genes: MetaCyc_GI9X_881_MONOMER

14. Nitrite reductase (NAD(P)H) (MNXR55794_i), EC 1.7.1.4
   5 H(+) + nitrite + 3 NADPH <-> NH4(+) + 2 H2O + 3 NADP(+)  (intracellular)
   Genes: P12B_c3464 or P12B_c3465 or P12B_c4179 or MetaCyc_GI9X_3532_MONOMER or MetaCyc_GI9X_3533_MONOMER

15. nitrite:NADP+ oxidoreductase (MNXR6576_i), EC 1.7.1.1, 1.7.1.2, 1.7.1.3
   H(+) + nitrate + NADPH <-> nitrite + H2O + NADP(+)  (intracellular)
   Genes: P12B_c1660 or P12B_c1662 or P12B_c1908 or P12B_c1909 or P12B_c1910 or P12B_c1911 or P12B_c2294 or P12B_c2297 or MetaCyc_GI9X_1697_MONOMER or MetaCyc_GI9X_2337_MONOMER or MetaCyc_GI9X_2338_MONOMER

16. nitrite:acceptor oxidoreductase (MNXR56726_i), EC 1.7.99.4
   nitrite + H2O + an oxidized electron acceptor <-> nitrate + AH2  (intracellular)
   Genes: P12B_c1660 or P12B_c1662 or P12B_c1908 or P12B_c1909 or P12B_c1910 or P12B_c1911 or P12B_c2294 or P12B_c2297 or MetaCyc_GI9X_1695_MONOMER or MetaCyc_GI9X_1696_MONOMER or MetaCyc_GI9X_1697_MONOMER or MetaCyc_GI9X_1946_MONOMER or MetaCyc_GI9X_1947_MONOMER or MetaCyc_GI9X_1948_MONOMER or MetaCyc_GI9X_1949_MONOMER or MetaCyc_GI9X_2337_MONOMER or MetaCyc_GI9X_2338_MONOMER

17. Reduced flavodoxin:dinitrogen oxidoreductase (ATP-hydrolysing) (MNXR59798_i), EC 1.19.6.1
   H2O + ATP + 6 a reduced flavodoxin + dinitrogen <-> 2 NH4(+) + 6 an oxidized flavodoxin + ADP + phosphate  (intracellular)
   Genes: P12B_c0656

18. Carbon-dioxide:ammonia ligase (ADP-forming,carbamate-phosphorylating) (MNXR6370_i), EC 6.3.4.16
   3 H(+) + carbamoyl phosphate(2-) + 2 ADP + phosphate <-> CO(2) + NH4(+) + H2O + 2 ATP  (intracellular)
   Genes: P12B_c0342 or P12B_c0535 or MetaCyc_GI9X_27_MONOMER

19. carbonate hydro-lyase (carbon-dioxide-forming) (MNXR2856_i), EC 1.6.5.4, 4.2.1.1
   H(+) + bicarbonate <-> CO(2) + H2O  (intracellular)
   Genes: P12B_c0116 or P12B_c0357 or MetaCyc_GI9X_365_MONOMER or MetaCyc_GI9X_116_MONOMER

20. Cyanate C-N-lyase (MNXR8787_i), EC 4.2.1.104
   H(+) + CO(2) + carbamate <-> H(+) + isocyanic acid + bicarbonate  (intracellular)
   Genes: P12B_c0358 or MetaCyc_GI9X_366_MONOMER

21. carbamate hydro-lyase (MNXR8788_i), EC 3.5.1.110, 4.2.1.104
   2 H(+) + carbamate <-> CO(2) + NH4(+)  (intracellular)
   Genes: MetaCyc_GI9X_366_MONOMER

22. ATP:carbamate phosphotransferase (MNXR5992_i), EC 2.7.2.2, 6.3.4.16
   ATP + carbamate <-> carbamoyl phosphate(2-) + ADP  (intracellular)
   Genes: P12B_c0342 or P12B_c0535